m9-EX_glc_e:7.44Context_Model (extrevaro/e-merlin): Cofactor and Prosthetic Group Biosynthesis, Terpenoid backbone biosynthesis
Organism: Pseudomonas putida KT2440
3 reactions and 2 genes.
The model file names no subsystems; reactions are grouped by the subsystem or pathway that their identifiers have in BiGG, VMH, KEGG or MetaCyc, so a group may be only a fragment of its pathway.

1. 2-C-methyl-D-erythritol 2,4-cyclodiphosphate synthase, EC 4.6.1.12
   2-phospho-4-(cytidine 5'-diphospho)-2-C-methyl-D-erythritol → 2-C-methyl-D-erythritol 2,4-cyclodiphosphate + CMP C9H12N3O8P  (cytosol)
   Genes: PP_1618

2. 2-C-methyl-D-erythritol 4-phosphate cytidylyltransferase
   2-C-methyl-D-erythritol 4-phosphate + CTP C9H12N3O14P3 → 4-(cytidine 5'-diphospho)-2-C-methyl-D-erythritol + Diphosphate  (cytosol)
   Genes: PP_1614

3. 2-C-methyl-D-erythritol 2,4-cyclodiphosphate synthase, EC 4.6.1.12
   2-phospho-4-(cytidine 5'-diphospho)-2-C-methyl-D-erythritol → 2-C-methyl-D-erythritol 2,4-cyclodiphosphate + CMP C9H12N3O8P  (cytosol)
   Genes: PP_1618